A KEGG organism pathway
Organism: Francisella tularensis subsp. holarctica 425 (Prokaryotes > Bacteria > other Gammaproteobacteria > Francisella)
Genes are placed on KEGG's reference pathway by orthology. The organism may not use every step.

Reaction sequence 1:
(1) Acetyl-[acyl-carrier protein] + Malonyl-[acyl-carrier protein] => Acetoacetyl-[acp]. Acetyl-[acyl-carrier protein] + Malonyl-[acyl-carrier protein] <=> Acetoacetyl-[acp] + CO2 + Acyl-carrier protein (R04355, EC 2.3.1.179). Catalysed by 3-oxoacyl-[acyl-carrier-protein] synthase II: fabF (CH68_1223).
(2) Acetoacetyl-[acp] <=> (3R)-3-Hydroxybutanoyl-[acyl-carrier protein]. (3R)-3-Hydroxybutanoyl-[acyl-carrier protein] + NADP+ <=> Acetoacetyl-[acp] + NADPH + H+ (R04533, EC 1.1.1.100). Catalysed by 3-oxoacyl-[acyl-carrier protein] reductase: fabG (CH68_1225), CH68_1349.
(3) (3R)-3-Hydroxybutanoyl-[acyl-carrier protein] <=> But-2-enoyl-[acyl-carrier protein]. (3R)-3-Hydroxybutanoyl-[acyl-carrier protein] <=> But-2-enoyl-[acyl-carrier protein] + H2O (R04428, EC 4.2.1.59). Catalysed by 3-hydroxyacyl-[acyl-carrier-protein] dehydratase: fabZ (CH68_581).
(4) But-2-enoyl-[acyl-carrier protein] <=> Butyryl-[acp]. Butyryl-[acp] + NAD+ <=> But-2-enoyl-[acyl-carrier protein] + NADH + H+ (R04429, EC 1.3.1.9). Catalysed by enoyl-[acyl-carrier protein] reductase I: fabI (CH68_1570). Alternatively: Butyryl-[acp] + NADP+ <=> But-2-enoyl-[acyl-carrier protein] + NADPH + H+ (R04430, EC 1.3.1.10). Catalysed by enoyl-[acyl-carrier protein] reductase I: fabI.
(5) Butyryl-[acp] + Malonyl-[acyl-carrier protein] => 3-Oxohexanoyl-[acp]. Butyryl-[acp] + Malonyl-[acyl-carrier protein] <=> 3-Oxohexanoyl-[acp] + CO2 + Acyl-carrier protein (R04952, EC 2.3.1.179). Catalysed by 3-oxoacyl-[acyl-carrier-protein] synthase II: fabF.
(6) 3-Oxohexanoyl-[acp] <=> (3R)-3-Hydroxyhexanoyl-[acyl-carrier protein]. (3R)-3-Hydroxyhexanoyl-[acyl-carrier protein] + NADP+ <=> 3-Oxohexanoyl-[acp] + NADPH + H+ (R04953, EC 1.1.1.100). Catalysed by 3-oxoacyl-[acyl-carrier protein] reductase: fabG, CH68_1349.
(7) (3R)-3-Hydroxyhexanoyl-[acyl-carrier protein] <=> trans-Hex-2-enoyl-[acp]. (3R)-3-Hydroxyhexanoyl-[acyl-carrier protein] <=> trans-Hex-2-enoyl-[acp] + H2O (R04954, EC 4.2.1.59). Catalysed by 3-hydroxyacyl-[acyl-carrier-protein] dehydratase: fabZ.
(8) trans-Hex-2-enoyl-[acp] <=> Hexanoyl-[acp]. Hexanoyl-[acp] + NAD+ <=> trans-Hex-2-enoyl-[acp] + NADH + H+ (R04955, EC 1.3.1.9). Catalysed by enoyl-[acyl-carrier protein] reductase I: fabI. Alternatively: Hexanoyl-[acp] + NADP+ <=> trans-Hex-2-enoyl-[acp] + NADPH + H+ (R04956, EC 1.3.1.10). Catalysed by enoyl-[acyl-carrier protein] reductase I: fabI.
(9) Hexanoyl-[acp] + Malonyl-[acyl-carrier protein] => 3-Oxooctanoyl-[acp]. Hexanoyl-[acp] + Malonyl-[acyl-carrier protein] <=> 3-Oxooctanoyl-[acp] + CO2 + Acyl-carrier protein (R04957, EC 2.3.1.179). Catalysed by 3-oxoacyl-[acyl-carrier-protein] synthase II: fabF.
(10) 3-Oxooctanoyl-[acp] <=> (3R)-3-Hydroxyoctanoyl-[acyl-carrier protein]. (3R)-3-Hydroxyoctanoyl-[acyl-carrier protein] + NADP+ <=> 3-Oxooctanoyl-[acp] + NADPH + H+ (R04536, EC 1.1.1.100). Catalysed by 3-oxoacyl-[acyl-carrier protein] reductase: fabG, CH68_1349.
(11) (3R)-3-Hydroxyoctanoyl-[acyl-carrier protein] <=> trans-Oct-2-enoyl-[acp]. (3R)-3-Hydroxyoctanoyl-[acyl-carrier protein] <=> trans-Oct-2-enoyl-[acp] + H2O (R04537, EC 4.2.1.59). Catalysed by 3-hydroxyacyl-[acyl-carrier-protein] dehydratase: fabZ.
(12) trans-Oct-2-enoyl-[acp] <=> Octanoyl-[acp]. Octanoyl-[acp] + NAD+ <=> trans-Oct-2-enoyl-[acp] + NADH + H+ (R04958, EC 1.3.1.9). Catalysed by enoyl-[acyl-carrier protein] reductase I: fabI. Alternatively: Octanoyl-[acp] + NADP+ <=> trans-Oct-2-enoyl-[acp] + NADPH + H+ (R04959, EC 1.3.1.10). Catalysed by enoyl-[acyl-carrier protein] reductase I: fabI.
(13) Octanoyl-[acp] + Malonyl-[acyl-carrier protein] => 3-Oxodecanoyl-[acp]. Octanoyl-[acp] + Malonyl-[acyl-carrier protein] <=> 3-Oxodecanoyl-[acp] + CO2 + Acyl-carrier protein (R04960, EC 2.3.1.179). Catalysed by 3-oxoacyl-[acyl-carrier-protein] synthase II: fabF.
(14) 3-Oxodecanoyl-[acp] <=> (3R)-3-Hydroxydecanoyl-[acyl-carrier protein]. (3R)-3-Hydroxydecanoyl-[acyl-carrier protein] + NADP+ <=> 3-Oxodecanoyl-[acp] + NADPH (R04534, EC 1.1.1.100). Catalysed by 3-oxoacyl-[acyl-carrier protein] reductase: fabG, CH68_1349.
(15) (3R)-3-Hydroxydecanoyl-[acyl-carrier protein] <=> trans-Dec-2-enoyl-[acp]. (3R)-3-Hydroxydecanoyl-[acyl-carrier protein] <=> trans-Dec-2-enoyl-[acp] + H2O (R04535, EC 4.2.1.59). Catalysed by 3-hydroxyacyl-[acyl-carrier-protein] dehydratase: fabZ.
(16) trans-Dec-2-enoyl-[acp] <=> Decanoyl-[acp]. Decanoyl-[acp] + NAD+ <=> trans-Dec-2-enoyl-[acp] + NADH + H+ (R04961, EC 1.3.1.9). Catalysed by enoyl-[acyl-carrier protein] reductase I: fabI. Alternatively: Decanoyl-[acp] + NADP+ <=> trans-Dec-2-enoyl-[acp] + NADPH + H+ (R04962, EC 1.3.1.10). Catalysed by enoyl-[acyl-carrier protein] reductase I: fabI.
(17) Decanoyl-[acp] + Malonyl-[acyl-carrier protein] => 3-Oxododecanoyl-[acp]. Decanoyl-[acp] + Malonyl-[acyl-carrier protein] <=> 3-Oxododecanoyl-[acp] + CO2 + Acyl-carrier protein (R04963, EC 2.3.1.179). Catalysed by 3-oxoacyl-[acyl-carrier-protein] synthase II: fabF.
(18) 3-Oxododecanoyl-[acp] <=> (3R)-3-Hydroxydodecanoyl-[acyl-carrier protein]. (3R)-3-Hydroxydodecanoyl-[acyl-carrier protein] + NADP+ <=> 3-Oxododecanoyl-[acp] + NADPH + H+ (R04964, EC 1.1.1.100). Catalysed by 3-oxoacyl-[acyl-carrier protein] reductase: fabG, CH68_1349.
(19) (3R)-3-Hydroxydodecanoyl-[acyl-carrier protein] <=> trans-Dodec-2-enoyl-[acp]. (3R)-3-Hydroxydodecanoyl-[acyl-carrier protein] <=> trans-Dodec-2-enoyl-[acp] + H2O (R04965, EC 4.2.1.59). Catalysed by 3-hydroxyacyl-[acyl-carrier-protein] dehydratase: fabZ.
(20) trans-Dodec-2-enoyl-[acp] <=> Dodecanoyl-[acyl-carrier protein]. Dodecanoyl-[acyl-carrier protein] + NAD+ <=> trans-Dodec-2-enoyl-[acp] + NADH + H+ (R04724, EC 1.3.1.9). Catalysed by enoyl-[acyl-carrier protein] reductase I: fabI. Alternatively: Dodecanoyl-[acyl-carrier protein] + NADP+ <=> trans-Dodec-2-enoyl-[acp] + NADPH + H+ (R04725, EC 1.3.1.10). Catalysed by enoyl-[acyl-carrier protein] reductase I: fabI.
(21) Dodecanoyl-[acyl-carrier protein] + Malonyl-[acyl-carrier protein] => 3-Oxotetradecanoyl-[acp]. Dodecanoyl-[acyl-carrier protein] + Malonyl-[acyl-carrier protein] <=> 3-Oxotetradecanoyl-[acp] + CO2 + Acyl-carrier protein (R04726, EC 2.3.1.179). Catalysed by 3-oxoacyl-[acyl-carrier-protein] synthase II: fabF.
(22) 3-Oxotetradecanoyl-[acp] <=> (3R)-3-Hydroxytetradecanoyl-[acyl-carrier protein]. (3R)-3-Hydroxytetradecanoyl-[acyl-carrier protein] + NADP+ <=> 3-Oxotetradecanoyl-[acp] + NADPH + H+ (R04566, EC 1.1.1.100). Catalysed by 3-oxoacyl-[acyl-carrier protein] reductase: fabG, CH68_1349.
(23) (3R)-3-Hydroxytetradecanoyl-[acyl-carrier protein] <=> trans-Tetradec-2-enoyl-[acp]. (3R)-3-Hydroxytetradecanoyl-[acyl-carrier protein] <=> trans-Tetradec-2-enoyl-[acp] + H2O (R04568, EC 4.2.1.59). Catalysed by 3-hydroxyacyl-[acyl-carrier-protein] dehydratase: fabZ.
(24) trans-Tetradec-2-enoyl-[acp] <=> Tetradecanoyl-[acp]. Tetradecanoyl-[acp] + NAD+ <=> trans-Tetradec-2-enoyl-[acp] + NADH + H+ (R04966, EC 1.3.1.9). Catalysed by enoyl-[acyl-carrier protein] reductase I: fabI. Alternatively: Tetradecanoyl-[acp] + NADP+ <=> trans-Tetradec-2-enoyl-[acp] + NADPH + H+ (R04967, EC 1.3.1.10). Catalysed by enoyl-[acyl-carrier protein] reductase I: fabI.
(25) Tetradecanoyl-[acp] + Malonyl-[acyl-carrier protein] => 3-Oxohexadecanoyl-[acp]. Tetradecanoyl-[acp] + Malonyl-[acyl-carrier protein] <=> 3-Oxohexadecanoyl-[acp] + CO2 + Acyl-carrier protein (R04968, EC 2.3.1.179). Catalysed by 3-oxoacyl-[acyl-carrier-protein] synthase II: fabF.
(26) 3-Oxohexadecanoyl-[acp] <=> (3R)-3-Hydroxypalmitoyl-[acyl-carrier protein]. (3R)-3-Hydroxypalmitoyl-[acyl-carrier protein] + NADP+ <=> 3-Oxohexadecanoyl-[acp] + NADPH + H+ (R04543, EC 1.1.1.100). Catalysed by 3-oxoacyl-[acyl-carrier protein] reductase: fabG, CH68_1349.
(27) (3R)-3-Hydroxypalmitoyl-[acyl-carrier protein] <=> trans-Hexadec-2-enoyl-[acp]. (3R)-3-Hydroxypalmitoyl-[acyl-carrier protein] <=> trans-Hexadec-2-enoyl-[acp] + H2O (R04544, EC 4.2.1.59). Catalysed by 3-hydroxyacyl-[acyl-carrier-protein] dehydratase: fabZ.
(28) trans-Hexadec-2-enoyl-[acp] <=> Hexadecanoyl-[acp]. Hexadecanoyl-[acp] + NAD+ <=> trans-Hexadec-2-enoyl-[acp] + NADH + H+ (R04969, EC 1.3.1.9). Catalysed by enoyl-[acyl-carrier protein] reductase I: fabI. Alternatively: Hexadecanoyl-[acp] + NADP+ <=> trans-Hexadec-2-enoyl-[acp] + NADPH + H+ (R04970, EC 1.3.1.10). Catalysed by enoyl-[acyl-carrier protein] reductase I: fabI.

Reaction sequence 2 (genes listed for only part of it):
(1) Acetyl-CoA <=> Malonyl-CoA. ATP + Acetyl-CoA + HCO3- <=> ADP + Orthophosphate + Malonyl-CoA (R00742, EC 6.4.1.2). Catalysed by acetyl-CoA carboxylase, biotin carboxylase subunit: accC (CH68_1723); acetyl-CoA carboxylase carboxyl transferase subunit alpha: accA (CH68_312); acetyl-CoA carboxylase carboxyl transferase subunit beta: accD (CH68_1417); acetyl-CoA carboxylase biotin carboxyl carrier protein: accB (CH68_1724).
(2) Malonyl-CoA => Malonyl-[acyl-carrier protein]. Malonyl-CoA + Acyl-carrier protein <=> CoA + Malonyl-[acyl-carrier protein] (R01626, EC 2.3.1.39). Catalysed by [acyl-carrier-protein] S-malonyltransferase: fabD (CH68_1226).
(3) From the substrate of step 1: Acetyl-CoA => Acetyl-[acyl-carrier protein]. Reaction R01624. No gene is listed for this step.
(4) Acetyl-[acyl-carrier protein] + Malonyl-[acyl-carrier protein] => Acetoacetyl-[acp]. Reaction R04355 (fabF), as in step 1 of reaction sequence 1.
Alternative to steps 3-4: Acetyl-CoA + Malonyl-[acyl-carrier protein] => Acetoacetyl-[acp]. Acetyl-CoA + Malonyl-[acyl-carrier protein] <=> Acetoacetyl-[acp] + CoA + CO2 (R10707, EC 2.3.1.180). Catalysed by 3-oxoacyl-[acyl-carrier-protein] synthase III: fabH (CH68_1227).

Further reactions:
Hexadecanoic acid => Palmitoyl-CoA. ATP + Hexadecanoic acid + CoA <=> AMP + Palmitoyl-CoA + Diphosphate (R01280, EC 6.2.1.3). Catalysed by long-chain-fatty-acid---CoA ligase: CH68_633, CH68_746.
Acyl-[acyl-carrier protein] + Malonyl-[acyl-carrier protein] => 3-Oxoacyl-[acyl-carrier protein]. Acyl-[acyl-carrier protein] + Malonyl-[acyl-carrier protein] <=> 3-Oxoacyl-[acyl-carrier protein] + CO2 + Acyl-carrier protein (R02768, EC 2.3.1.179). Catalysed by 3-oxoacyl-[acyl-carrier-protein] synthase II: fabF.
3-Oxoacyl-[acyl-carrier protein] <=> (3R)-3-Hydroxyacyl-[acyl-carrier protein]. (3R)-3-Hydroxyacyl-[acyl-carrier protein] + NADP+ <=> 3-Oxoacyl-[acyl-carrier protein] + NADPH + H+ (R02767, EC 1.1.1.100). Catalysed by 3-oxoacyl-[acyl-carrier protein] reductase: fabG, CH68_1349.
(3R)-3-Hydroxyacyl-[acyl-carrier protein] <=> trans-2,3-Dehydroacyl-[acyl-carrier protein]. (3R)-3-Hydroxyacyl-[acyl-carrier protein] <=> trans-2,3-Dehydroacyl-[acyl-carrier protein] + H2O (R10208, EC 4.2.1.59). Catalysed by 3-hydroxyacyl-[acyl-carrier-protein] dehydratase: fabZ.
trans-2,3-Dehydroacyl-[acyl-carrier protein] <=> Acyl-[acyl-carrier protein]. Acyl-[acyl-carrier protein] + NAD+ <=> trans-2,3-Dehydroacyl-[acyl-carrier protein] + NADH + H+ (R01403, EC 1.3.1.9). Catalysed by enoyl-[acyl-carrier protein] reductase I: fabI.
trans-2,3-Dehydroacyl-[acyl-carrier protein] <=> Acyl-[acyl-carrier protein]. Acyl-[acyl-carrier protein] + NADP+ <=> trans-2,3-Dehydroacyl-[acyl-carrier protein] + NADPH + H+ (R01404, EC 1.3.1.10). Catalysed by enoyl-[acyl-carrier protein] reductase I: fabI.
Hexadecanoyl-[acp] + Malonyl-[acyl-carrier protein] => 3-Oxostearoyl-[acp]. Hexadecanoyl-[acp] + Malonyl-[acyl-carrier protein] <=> 3-Oxostearoyl-[acp] + Acyl-carrier protein + CO2 (R07762, EC 2.3.1.179). Catalysed by 3-oxoacyl-[acyl-carrier-protein] synthase II: fabF.
3-Oxostearoyl-[acp] <=> (3R)-3-Hydroxyoctadecanoyl-[acyl-carrier protein]. 3-Oxostearoyl-[acp] + NADPH + H+ <=> (3R)-3-Hydroxyoctadecanoyl-[acyl-carrier protein] + NADP+ (R07763, EC 1.1.1.100). Catalysed by 3-oxoacyl-[acyl-carrier protein] reductase: fabG, CH68_1349.
(3R)-3-Hydroxyoctadecanoyl-[acyl-carrier protein] <=> (2E)-Octadecenoyl-[acp]. (3R)-3-Hydroxyoctadecanoyl-[acyl-carrier protein] <=> (2E)-Octadecenoyl-[acp] + H2O (R07764, EC 2.3.1.-, 4.2.1.-). Catalysed by 3-hydroxyacyl-[acyl-carrier-protein] dehydratase: fabZ.
(2E)-Octadecenoyl-[acp] <=> Octadecanoyl-[acyl-carrier protein]. (2E)-Octadecenoyl-[acp] + NADH + H+ <=> Octadecanoyl-[acyl-carrier protein] + NAD+ (R07765, EC 1.3.1.9). Catalysed by enoyl-[acyl-carrier protein] reductase I: fabI.
Long-chain fatty acid => Long-chain acyl-CoA. ATP + Long-chain fatty acid + CoA <=> AMP + Diphosphate + Long-chain acyl-CoA (R00390, EC 6.2.1.3). Catalysed by long-chain-fatty-acid---CoA ligase: CH68_633, CH68_746.

Other genes on the map:
acpP (CH68_1224): acyl carrier protein [K02078]

The pathway described above: Fatty acid biosynthesis - Francisella tularensis subsp. holarctica 425
KEGG pathway ftz00061
Class: Metabolism > Lipid metabolism

Modules complete in this genome:
beta-Oxidation, acyl-CoA synthesis (M00086)
Fatty acid biosynthesis, initiation (M00082)
Fatty acid biosynthesis, elongation (M00083)
